Glutathione metabolism in Providencia rettgeri DSM 1131
Subsystem of AGORA 1.03 Providencia rettgeri DSM 1131, a genome-scale metabolic model of Providencia rettgeri DSM 1131. It holds 7 reactions and 11 genes.

reaction | equation | compartment | EC | gene rule | PMID
(5-Glutamyl)-peptide:amino-acid 5-glutamyltransferase | L-3-Cyanoalanine + L-glutamate(1-) + H+ <-> gamma-Glutamyl-beta-cyanoalanine + H2O | cytosol | - | 521000.6.peg.4179 | -
(5-Glutamyl)-peptide:amino-acid 5-glutamyltransferase | L-3-Cyanoalanine + L-glutamate(1-) + 2 H+ -> gamma-Glutamyl-3-aminopropiononitrile + CO2 + H2O | cytosol | - | 521000.6.peg.4179 | -
Alanyl Aminopeptidase (Cys-Gly) | L-cysteinylglycine + H2O -> L-cysteine + Glycine | cytosol | 3.4.11.1, 3.4.11.2, 3.4.11.23 | 521000.6.peg.110 or 521000.6.peg.2796 or 521000.6.peg.30 or 521000.6.peg.30 or 521000.6.peg.3353 or 521000.6.peg.3710 or 521000.6.peg.607 or 521000.6.peg.769 | -
Gamma-Glutamylcysteine Synthetase | ATP + L-cysteine + L-glutamate(1-) -> ADP + gamma-L-Glutamyl-L-cysteine + H+ + phosphate | cytosol | 6.3.2.2 | 521000.6.peg.3369 | -
Glutathione Synthetase | ATP + gamma-L-Glutamyl-L-cysteine + Glycine -> ADP + Reduced glutathione + H+ + phosphate | cytosol | 6.3.2.3 | 521000.6.peg.3327 | -
glutathione disulfide reductase | 2 Reduced glutathione + NADP+ <-> Oxidized glutathione + H+ + NADPH | cytosol | - | 521000.6.peg.1265 | -
Gamma-glutamyltransferase | L-cysteinylglycine + L-glutamate(1-) -> Reduced glutathione + H2O | cytosol | - | 521000.6.peg.4179 | -